Cardiolipin Biosynthesis CL(i-14:0/16:0/20:0/i-20:0) (SMP0235733)

Organism: Homo sapiens
Category: Metabolite Pathway / Metabolic

Description:
Cardiolipin (CL) is an important component of the inner mitochondrial membrane where it constitutes about 20% of the total lipid composition. It is essential for the optimal function of numerous enzymes that are involved in mitochondrial energy metabolism (Wikipedia). Cardiolipin biosynthesis occurs mainly in the mitochondria, but there also exists an alternative synthesis route for CDP-diacylglycerol that takes place in the endoplasmic reticulum. This second route may supplement this pathway. All membrane-localized enzymes are coloured dark green in the image. First, dihydroxyacetone phosphate (or glycerone phosphate) from glycolysis is used by the cytosolic enzyme glycerol-3-phosphate dehydrogenase [NAD(+)] to synthesize sn-glycerol 3-phosphate. Second, the mitochondrial outer membrane enzyme glycerol-3-phosphate acyltransferase esterifies an acyl-group to the sn-1 position of sn-glycerol 3-phosphate to form 1-acyl-sn-glycerol 3-phosphate (lysophosphatidic acid or LPA). Third, the enzyme 1-acyl-sn-glycerol-3-phosphate acyltransferase converts LPA into phosphatidic acid (PA or 1,2-diacyl-sn-glycerol 3-phosphate) by esterifying an acyl-group to the sn-2 position of the glycerol backbone. PA is then transferred to the inner mitochondrial membrane to continue cardiolipin synthesis. Fourth, magnesium-dependent phosphatidate cytidylyltransferase catalyzes the conversion of PA into CDP-diacylglycerol. Fifth, CDP-diacylglycerol--glycerol-3-phosphate 3-phosphatidyltransferase synthesizes phosphatidylglycerophosphate (PGP). Sixth, phosphatidylglycerophosphatase and protein-tyrosine phosphatase dephosphorylates PGP to form phosphatidylglycerol (PG). Last, cardiolipin synthase catalyzes the synthesis of cardiolipin by transferring a phosphatidyl group from a second CDP-diacylglycerol to PG. It requires a divalent metal cation cofactor.

Reactions among these elements:
1. Dihydroxyacetone phosphate + NADH => Glycerol 3-phosphate + NAD; enzyme: Glycerol-3-phosphate dehydrogenase [NAD(+)], cytoplasmic (GPD1)
2. Isotetradecanoyl-CoA + Glycerol 3-phosphate => Coenzyme A + LysoPA(i-14:0/0:0); enzyme: Glycerol-3-phosphate acyltransferase (GPAM)

Proteins:
Glycerol-3-phosphate dehydrogenase [NAD(+)], cytoplasmic (GPD1, P21695); 1-Acyl-sn-glycerol-3-phosphate acyltransferase epsilon (AGPAT5, Q9NUQ2); Phosphatidate cytidylyltransferase 2 (CDS2, O95674); CDP-diacylglycerol--glycerol-3-phosphate 3-phosphatidyltransferase, mitochondrial (PGS1, Q32NB8); Phosphatidylglycerophosphatase and protein-tyrosine phosphatase 1 (PTPMT1, Q8WUK0); Cardiolipin synthase (CRLS1, Q9UJA2); Glycerol-3-phosphate acyltransferase

Genes in the diagram:
GPAM

Metabolites:
Coenzyme A; Cytidine monophosphate; Cytidine triphosphate; Dihydroxyacetone phosphate; Glycerol 3-phosphate; Hydrogen Ion; Isotetradecanoyl-CoA; LysoPA(i-14:0/0:0); NAD; NADH; PG(16:0/16:0); Phosphate; Pyrophosphate; Water

References:
PMID 16678169, PMID 21173190, PMID 22409430, PMID 16460752, PMID 24549054, PMID 7772607, PMID 14702039, PMID 17974005